Organism: Mus musculus
Category: Metabolic
Propagated by homology from PW037172

Description
A triglyceride (TG, triacylglycerol, TAG, or triacylglyceride) is an ester derived from glycerol and three fatty acids. Triglycerides are the main constituents of body fat in humans and other animals, as well as vegetable fat. They are also present in the blood to enable the bidirectional transference of adipose fat and blood glucose from the liver, and are a major component of human skin oils. (Wikipedia) De novo biosynthesis of triglycerides is also known as the phosphatidic acid pathway, and it is mainly associated with the liver and adipose tissue. All membrane-localized enzymes are coloured dark green in the image. First, dihydroxyacetone phosphate (or glycerone phosphate) from glycolysis is used by the cytosolic enzyme glycerol-3-phosphate dehydrogenase [NAD(+)] to synthesize sn-glycerol 3-phosphate. Second, the mitochondrial outer membrane enzyme glycerol-3-phosphate acyltransferase esterifies an acyl-group to the sn-1 position of sn-glycerol 3-phosphate to form 1-acyl-sn-glycerol 3-phosphate (lysophosphatidic acid or LPA). The next three steps are localized to the endoplasmic reticulum membrane. The enzyme 1-acyl-sn-glycerol-3-phosphate acyltransferase converts LPA into phosphatidic acid (1,2-diacyl-sn-glycerol 3-phosphate) by esterifying an acyl-group to the sn-2 position of the glycerol backbone. Next, magnesium-dependent phosphatidate phosphatase catalyzes the conversion of phosphatidic acid into diacylglycerol. Last, the enzyme diacylglycerol O-acyltransferase synthesizes triacylglycerol from diacylglycerol and a fatty acyl-CoA.

Reactions among these elements
1. Dihydroxyacetone phosphate + NADH => Glycerol 3-phosphate + NAD; enzyme: Glycerol-3-phosphate dehydrogenase [NAD(+)], cytoplasmic (Gpd1)
2. Docosanoyl-CoA + Glycerol 3-phosphate => Coenzyme A + LysoPA(22:0/0:0); enzyme: Glycerol-3-phosphate acyltransferase (Gpam)
3. LysoPA(22:0/0:0) + Heneicosanoyl-CoA => Coenzyme A + PA(22:0/21:0); enzyme: 1-Acyl-sn-glycerol-3-phosphate acyltransferase
4. PA(22:0/21:0) + Water => DG(22:0/21:0/0:0) + Phosphate; enzyme: Phosphatidate phosphatase
5. DG(22:0/21:0/0:0) + Isododecanoyl-CoA => TG(22:0/21:0/i-12:0) + Coenzyme A; enzyme: Diacylglycerol O-acyltransferase

Proteins
Glycerol-3-phosphate dehydrogenase [NAD(+)], cytoplasmic (Gpd1, P13707); Glycerol-3-phosphate dehydrogenase [NAD(+)], cytoplasmic (Gpd1, Q5DTS5); Glycerol-3-phosphate acyltransferase; 1-acyl-sn-glycerol-3-phosphate acyltransferase

Genes in the diagram
Gpam, Agpat1, Lpin1, Dgat1

Metabolites
Coenzyme A; DG(22:0/21:0/0:0); Dihydroxyacetone phosphate; Docosanoyl-CoA; Glycerol 3-phosphate; Heneicosanoyl-CoA; Hydrogen Ion; Isododecanoyl-CoA; LysoPA(22:0/0:0); NAD; NADH; PA(22:0/21:0); Phosphate; TG(22:0/21:0/i-12:0); Water

Pathway: De Novo Triacylglycerol Biosynthesis TG(22:0/21:0/i-12:0) (PW143838)